One subsystem of AGORA 1.03 Lactococcus raffinolactis 4877, a genome-scale metabolic model of Lactococcus raffinolactis 4877: 4 reactions and 4 genes.

1. Dimethylallyltranstransferase, EC 2.5.1.1
   Dimethylallyl diphosphate + Isopentenyl diphosphate => Geranyl diphosphate + Diphosphate  (cytosol)
   Genes: unknown gene and g.25584.CDS.1281 and unknown genes

2. Geranyltranstransferase, EC 2.5.1.10
   Geranyl diphosphate + Isopentenyl diphosphate => Farnesyl diphosphate + Diphosphate  (cytosol)
   Genes: unknown genes and g.25584.CDS.1281

3. Farnesyltranstransferase, EC 2.5.1.29
   Farnesyl diphosphate + Isopentenyl diphosphate => 2-trans,6-trans,10-trans-geranylgeranyl diphosphate(3-) + Diphosphate  (cytosol)
   Genes: g.25584.CDS.422 or g.25584.CDS.79

4. Farnesyltranstransferase (Trans, Trans, Cis-Geranylgeranyl Diphosphate-Generating), EC 2.5.1.-
   Farnesyl diphosphate + Isopentenyl diphosphate => Diphosphate + trans,trans,cis-Geranylgeranyl diphosphate  (cytosol)
   Genes: g.25584.CDS.1314

Subsystem: Cholesterol metabolism